Pathway: Starch and sucrose metabolism - Luteolibacter sp. Populi
KEGG pathway lup00500
Organism: Luteolibacter sp. Populi (Prokaryotes > Bacteria > Verrucomicrobiota > Luteolibacter)
Projected from a reference pathway through KEGG orthologs, so not all of it need apply to this organism.
Only part of this genome's gene assignments is listed here.
Class: Metabolism > Carbohydrate metabolism

Reactions
* Starch => D-Glucose 1-phosphate. Starch + Orthophosphate <=> Amylose + D-Glucose 1-phosphate (R02111, EC 2.4.1.1). Catalysed by glycogen phosphorylase: glgP (ABWK72_17155); 4-alpha-glucanotransferase: ABWK72_03430.
* D-Glucose 1-phosphate => CDP-glucose. CTP + D-Glucose 1-phosphate <=> Diphosphate + CDP-glucose (R00956, EC 2.7.7.33). Catalysed by glucose-1-phosphate cytidylyltransferase: rfbF (ABWK72_13415).
* D-Glucose => D-Glucose 6-phosphate. ATP + D-Glucose <=> ADP + D-Glucose 6-phosphate (R00299, EC 2.7.1.2). Catalysed by glucokinase: ABWK72_03620.
* D-Glucose 6-phosphate <=> D-Fructose 6-phosphate (R00771, EC 5.3.1.9). Catalysed by glucose-6-phosphate isomerase: ABWK72_07495.
* Cellulose => Cellodextrin. Cellulose + H2O <=> Cellulose + Cellodextrin (R11307, EC 3.2.1.4). Catalysed by endoglucanase: ABWK72_07510.
* Cellodextrin <=> Cellobiose (R11308, EC 3.2.1.4). Catalysed by endoglucanase: ABWK72_07510.
* Starch <=> Dextrin + Maltose (R02112, EC 3.2.1.1). Catalysed by alpha-amylase: ABWK72_00875.
* Maltose => D-Glucose + Amylose. Amylose + n D-Glucose <=> n Maltose (R05196, EC 2.4.1.25). Catalysed by 4-alpha-glucanotransferase: ABWK72_03430.
* Maltodextrin => Maltose. Maltodextrin + H2O <=> Maltose (R11262, EC 3.2.1.1). Catalysed by alpha-amylase: ABWK72_00875.
* D-Fructose => D-Fructose 6-phosphate. ATP + D-Fructose <=> ADP + D-Fructose 6-phosphate (R00760, EC 2.7.1.4). Catalysed by fructokinase: ABWK72_09085.
